# Mismatch repair - Ruegeria sp. TM1040
KEGG pathway sit03430
Organism: Ruegeria sp. TM1040 (Prokaryotes > Bacteria > Alphaproteobacteria > Ruegeria)
Genes are placed on KEGG's reference pathway by orthology. The organism may not use every step.
Class: Genetic Information Processing > Replication and repair

## Genes
  TM1040_2875: DNA mismatch repair protein MutS [K03555]
  TM1040_0102: DNA mismatch repair protein MutL [K03572]
  TM1040_2024: ATP-dependent DNA helicase, Rep family [K03657; EC 5.6.2.4]
  TM1040_1945: Exodeoxyribonuclease VII large subunit [K03601; EC 3.1.11.6]
  TM1040_2922: Exodeoxyribonuclease VII small subunit [K03602; EC 3.1.11.6]
  TM1040_2166: single-stranded-DNA-specific exonuclease RecJ [K07462; EC 3.1.-.-]
  ssb (TM1040_0796): Single-strand binding protein [K03111]
  TM1040_1425: single-strand binding protein [K03111]
  ssb (TM1040_1676): Single-strand binding protein [K03111]
  TM1040_0500: DNA polymerase III alpha subunit [K02337; EC 2.7.7.7]
  TM1040_0002: DNA polymerase III, beta subunit [K02338; EC 2.7.7.7]
  TM1040_0166: DNA polymerase III subunits gamma and tau [K02343; EC 2.7.7.7]
  TM1040_0043: DNA polymerase III, delta subunit [K02340; EC 2.7.7.7]
  TM1040_3592: DNA polymerase III, delta prime subunit [K02341; EC 2.7.7.7]
  TM1040_2858: DNA polymerase III epsilon subunit [K02342; EC 2.7.7.7]
  TM1040_3669: DNA polymerase III epsilon subunit [K02342; EC 2.7.7.7]
  TM1040_0951: DNA polymerase III chi subunit HolC [K02339; EC 2.7.7.7]
  TM1040_1398: DNA ligase NAD-dependent [K01972; EC 6.5.1.2]
  TM1040_1587: DNA adenine methylase Dam [K06223; EC 2.1.1.72]
